One subsystem of Generated by homology with MetaCyc database (JunGeng/Microbiota-D3), a genome-scale metabolic model of an organism or community that the file does not name: 4 reactions and 8 genes.

- ATP + L-aspartate + L-citrulline -> AMP + L-arginino-succinate + diphosphate + H+ in the system. arginosuccinate synthetase;argininosuccinate synthase (EC 6.3.4.5), encoded by WP_004845569.1 or WP_009243213.1.
- L-arginino-succinate <-> L-arginine + fumarate in the system. argininosuccinate lyase;argininosuccinase (EC 4.3.2.1), encoded by WP_004847141.1.
- 2-oxoglutarate + N-acetyl-L-ornithine <-> N-acetyl-L-glutamate 5-semialdehyde + L-glutamate in the system. acetylornithine aminotransferase;acetylornithine transaminase;N-acetylornithine aminotransferase (EC 2.6.1.11), encoded by WP_004845608.1.
- 2 ATP + L-glutamine + hydrogencarbonate + H2O -> 2 ADP + carbamoyl phosphate + L-glutamate + 2 H+ + phosphate in the system. carbamoyl phosphate synthase;carbamoyl-phosphate synthetase;carbamoyl phosphate synthetase;glutamine-dependent carbamoyl-phosphate synthase;carbamoyl-phosphate synthase (glutamine-hydrolysing) (EC 6.3.5.5), encoded by WP_004845347.1 or WP_004845348.1 or WP_009242615.1 or WP_009320682.1.

Subsystem: L-arginine biosynthesis III (via N-acetyl-L-citrulline)